AGORA2 Salmonella enterica subsp houtenae str ATCC BAA 1581: Nucleotide sugar metabolism
Organism: Salmonella enterica subsp houtenae str ATCC BAA 1581
6 reactions and 12 genes.

1. GTP:alpha-D-glucose-1-phosphate guanylyltransferase
   D-Glucose 1-phosphate + GTP + H+ -> GDP-glucose + Diphosphate  (cytosol)
   Genes: WP_001012243.1 or SEHO0A_RS11125

2. CDP-3,6-dideoxy-D-glucose 2-epimerase
   CDP-3,6-dideoxy-D-glucose <-> CDP-3,6-dideoxy-D-mannose  (cytosol)
   Genes: SEHO0A_RS16515 or SEHO0A_RS16560 or SEHO0A_RS24470

3. ADP:glucose-1-phosphate adenylyltransferase
   ADP + D-Glucose 1-phosphate + H+ <-> ADP alpha-D-glucoside(2-) + phosphate  (cytosol)
   Genes: WP_000104075.1

4. Glucose-1-Phosphate Thymidylyltransferase, EC 2.7.7.24
   dTTP + D-Glucose 1-phosphate + H+ -> dTDP-glucose(2-) + Diphosphate  (cytosol)
   Genes: WP_000676074.1 or SEHO0A_RS24485

5. DTDPglucose 4, 6-Dehydratase, EC 4.2.1.46
   dTDP-glucose(2-) -> dTDP-4-dehydro-6-deoxy-alpha-D-glucose(2-) + H2O  (cytosol)
   Genes: WP_000822156.1 or SEHO0A_RS24480

6. ATP:D-ribose-5-phosphate 1-phosphotransferase
   ATP + alpha-D-Ribose 5-phosphate <-> ADP + H+ + D-Ribose 1,5-bisphosphate  (cytosol)
   Genes: SEHO0A_RS14665 or WP_000068091.1